# Cardiolipin Biosynthesis CL(16:0/i-16:0/17:0/a-17:0) (SMP0566889)

Organism: Bos taurus
Category: Metabolite Pathway / Metabolic
Propagated by homology from SMP0437611

## Summary
Cardiolipin (CL) is an important component of the inner mitochondrial membrane where it constitutes about 20% of the total lipid composition. It is essential for the optimal function of numerous enzymes that are involved in mitochondrial energy metabolism (Wikipedia). Cardiolipin biosynthesis occurs mainly in the mitochondria, but there also exists an alternative synthesis route for CDP-diacylglycerol that takes place in the endoplasmic reticulum. This second route may supplement this pathway. All membrane-localized enzymes are coloured dark green in the image. First, dihydroxyacetone phosphate (or glycerone phosphate) from glycolysis is used by the cytosolic enzyme glycerol-3-phosphate dehydrogenase [NAD(+)] to synthesize sn-glycerol 3-phosphate. Second, the mitochondrial outer membrane enzyme glycerol-3-phosphate acyltransferase esterifies an acyl-group to the sn-1 position of sn-glycerol 3-phosphate to form 1-acyl-sn-glycerol 3-phosphate (lysophosphatidic acid or LPA). Third, the enzyme 1-acyl-sn-glycerol-3-phosphate acyltransferase converts LPA into phosphatidic acid (PA or 1,2-diacyl-sn-glycerol 3-phosphate) by esterifying an acyl-group to the sn-2 position of the glycerol backbone. PA is then transferred to the inner mitochondrial membrane to continue cardiolipin synthesis. Fourth, magnesium-dependent phosphatidate cytidylyltransferase catalyzes the conversion of PA into CDP-diacylglycerol. Fifth, CDP-diacylglycerol--glycerol-3-phosphate 3-phosphatidyltransferase synthesizes phosphatidylglycerophosphate (PGP). Sixth, phosphatidylglycerophosphatase and protein-tyrosine phosphatase dephosphorylates PGP to form phosphatidylglycerol (PG). Last, cardiolipin synthase catalyzes the synthesis of cardiolipin by transferring a phosphatidyl group from a second CDP-diacylglycerol to PG. It requires a divalent metal cation cofactor.

## Reactions among these elements
1. Dihydroxyacetone phosphate + NADH => Glycerol 3-phosphate + NAD; enzyme: Glycerol-3-phosphate dehydrogenase [NAD(+)], cytoplasmic (GPD1)

## Proteins
Glycerol-3-phosphate dehydrogenase [NAD(+)], cytoplasmic (GPD1, Q5EA88); Glycerol-3-phosphate dehydrogenase [NAD(+)], cytoplasmic (GPD1, Q2HJE6); Phosphatidate cytidylyltransferase 2 (CDS2, A0JNC1); CDP-diacylglycerol--glycerol-3-phosphate 3-phosphatidyltransferase, mitochondrial (PGS1, Q2KJ28); Glycerol-3-phosphate acyltransferase; 1-Acyl-sn-glycerol-3-phosphate acyltransferase epsilon; Phosphatidylglycerophosphatase and protein-tyrosine phosphatase 1; Cardiolipin synthase

## Genes in the diagram
GPAM, AGPAT4, PTPMT1, CRLS1

## Metabolites
Coenzyme A; Cytidine monophosphate; Cytidine triphosphate; Dihydroxyacetone phosphate; Glycerol 3-phosphate; Hydrogen Ion; Isohexadecanoyl-CoA; LysoPA(16:0/0:0); NAD; NADH; PG(16:0/16:0); Phosphate; Pyrophosphate; Water

## References
PMID 16305752, PMID 16276094, PMID 19393038